One subsystem of AP024503 (sDiegoMart/coralme), a genome-scale metabolic model of an organism or community that the file does not name: 129 reactions and 121 genes.
The model file names no subsystems; reactions are grouped by the subsystem or pathway that their identifiers have in BiGG, VMH, KEGG or MetaCyc, so a group may be only a fragment of its pathway.

1. 5-amino-6-(5-phosphoribosylamino)uracil reductase, EC 1.1.1.193, 3.5.4.26
   H+ + NADPH + 5-Amino-6-(5'-phosphoribosylamino)uracil => NADP+ + 5-Amino-6-(5'-phosphoribitylamino)uracil  (cytosol)
   Genes: G_PA14_11400 [PproGo58_52230]

2. Pyrimidine phosphatase, EC 3.1.3.104, 3.1.3.-
   H2O + 5-Amino-6-(5'-phosphoribitylamino)uracil => Phosphate + 4-(1-D-Ribitylamino)-5-aminouracil  (cytosol)

3. Riboflavin synthase, EC 2.5.1.78, 2.5.1.9
   3,4-dihydroxy-2-butanone 4-phosphate + 4-(1-D-Ribitylamino)-5-aminouracil => Phosphate + 2 H2O + 6,7-Dimethyl-8-(1-D-ribityl)lumazine  (cytosol)
   Genes: G_PA14_11430 [PproGo58_52200]

4. Riboflavin synthase, EC 2.5.1.9
   2 6,7-Dimethyl-8-(1-D-ribityl)lumazine => Riboflavin + 4-(1-D-Ribitylamino)-5-aminouracil  (cytosol)
   Genes: G_PA14_11410 [PproGo58_52220]

5. Riboflavin kinase, EC 2.7.1.26, 2.7.7.2
   ATP + Riboflavin => ADP + H+ + FMN  (cytosol)
   Genes: G_PA14_60380 [PproGo58_50300]

6. FMN adenylyltransferase, EC 2.7.7.2, 2.7.1.26
   ATP + H+ + FMN => Diphosphate + FAD  (cytosol)
   Genes: G_PA14_60380 [PproGo58_50300]

7. FMN reductase, EC 1.5.1.38
   H+ + NADPH + FMN => NADP+ + Reduced FMN  (cytosol)
   Genes: G_PA14_19530 [PproGo58_56150] or G_PA14_34180 [PproGo58_40170]

8. L-aspartate oxidase, EC 1.4.3.16
   O2 + L-Aspartate => Hydrogen peroxide + H+ + Iminoaspartate  (cytosol)
   Genes: G_PA14_54450 [PproGo58_14270]

9. Quinolinate synthase, EC 2.5.1.72
   Dihydroxyacetone phosphate + Iminoaspartate => Phosphate + 2 H2O + Quinolinate  (cytosol)
   Genes: G_PA14_51330 [PproGo58_44870]

10. Nicotinate-nucleotide diphosphorylase (carboxylating), EC 2.4.2.19
   2 H+ + 5-Phospho-alpha-D-ribose 1-diphosphate + Quinolinate => Diphosphate + CO2 + Nicotinate D-ribonucleotide  (cytosol)
   Genes: G_PA14_58700 [PproGo58_08260]

11. Nicotinate-nucleotide dimethylbenzimidazole phosphoribosyltransferase, EC 2.4.2.21
   Nicotinate D-ribonucleotide + 5,6-Dimethylbenzimidazole => H+ + Nicotinate + N1-(5-Phospho-alpha-D-ribosyl)-5,6-dimethylbenzimidazole  (cytosol)
   Genes: G_PA14_47670 [PproGo58_42760]

12. Alpha-ribazole 5-phosphate phosphatase, EC 3.1.3.73
   H2O + N1-(5-Phospho-alpha-D-ribosyl)-5,6-dimethylbenzimidazole => Phosphate + N1-(alpha-D-ribosyl)-5,6-dimethylbenzimidazole  (cytosol)
   Genes: G_PA14_47660 [PproGo58_42750]

13. Adenosylcobalamin 5'-phosphate synthase, EC 2.7.8.26
   N1-(alpha-D-ribosyl)-5,6-dimethylbenzimidazole + Adenosine-GDP-cobinamide => H+ + GMP + Adenosylcobalamin  (cytosol)
   Genes: G_PA14_47650 [PproGo58_42740]

14. Nicotinic acid mononucleotide pyrophosphorylase, EC 6.3.4.21
   ATP + H2O + 5-Phospho-alpha-D-ribose 1-diphosphate + Nicotinate => ADP + Phosphate + Diphosphate + Nicotinate D-ribonucleotide  (cytosol)
   Genes: G_PA14_64960 [PproGo58_05880] or G_PA14_64960 [PproGo58_05880]

15. Chorismate pyruvate lyase, EC 4.1.3.40
   Chorismate => Pyruvate + 4-Hydroxybenzoate  (cytosol)
   Genes: G_PA14_70720 [PproGo58_57980]

16. Hydroxybenzoate octaprenyltransferase, EC 2.5.1.39
   4-Hydroxybenzoate + All-trans-Octaprenyl diphosphate => Diphosphate + 3-Octaprenyl-4-hydroxybenzoate  (cytosol)
   Genes: G_PA14_70730 [PproGo58_57990]

17. Octaprenyl-hydroxybenzoate decarboxylase, EC 4.1.1.98
   H+ + 3-Octaprenyl-4-hydroxybenzoate => CO2 + 2-Octaprenylphenol  (cytosol)
   Genes: G_PA14_69150 [PproGo58_56600] and G_PA14_11860 [PproGo58_51720]

18. 2-Octaprenylphenol hydroxylase
   0.5 O2 + 2-Octaprenylphenol => 2-Octaprenyl-6-hydroxyphenol  (cytosol)
   Genes: G_PA14_66920 [PproGo58_04210]

19. 1-deoxy-D-xylulose 5-phosphate synthase, EC 2.2.1.7
   H+ + Pyruvate + Glyceraldehyde 3-phosphate => CO2 + 1-deoxy-D-xylulose 5-phosphate  (cytosol)
   Genes: G_PA14_11550 [PproGo58_52110]

20. 1-deoxy-D-xylulose reductoisomerase, EC 1.1.1.267
   H+ + NADPH + 1-deoxy-D-xylulose 5-phosphate => NADP+ + 2-C-methyl-D-erythritol 4-phosphate  (cytosol)
   Genes: G_PA14_17130 [PproGo58_11570]

21. 2-C-methyl-D-erythritol 4-phosphate cytidylyltransferase, EC 2.7.7.60
   H+ + CTP + 2-C-methyl-D-erythritol 4-phosphate => Diphosphate + 4-(cytidine 5'-diphospho)-2-C-methyl-D-erythritol  (cytosol)
   Genes: G_PA14_17340 [PproGo58_11740]

22. 4-(cytidine 5'-diphospho)-2-C-methyl-D-erythritol kinase, EC 2.7.1.148
   ATP + 4-(cytidine 5'-diphospho)-2-C-methyl-D-erythritol => ADP + H+ + 2-phospho-4-(cytidine 5'-diphospho)-2-C-methyl-D-erythritol  (cytosol)
   Genes: G_PA14_61750 [PproGo58_48780]

23. 2-C-methyl-D-erythritol 2,4-cyclodiphosphate synthase, EC 4.6.1.12
   2-phospho-4-(cytidine 5'-diphospho)-2-C-methyl-D-erythritol => CMP + 2-C-methyl-D-erythritol 2,4-cyclodiphosphate  (cytosol)
   Genes: G_PA14_17420 [PproGo58_11780]

24. 2C-methyl-D-erythritol 2,4 cyclodiphosphate dehydratase, EC 1.17.7.1, 1.17.7.3
   NADH + 2-C-methyl-D-erythritol 2,4-cyclodiphosphate => H2O + NAD+ + 1-hydroxy-2-methyl-2-(E)-butenyl 4-diphosphate  (cytosol)
   Genes: G_PA14_14880 [PproGo58_46940]

25. 1-hydroxy-2-methyl-2-(E)-butenyl 4-diphosphate reductase (dmpp), EC 1.17.1.2
   H+ + NADH + 1-hydroxy-2-methyl-2-(E)-butenyl 4-diphosphate => H2O + NAD+ + Dimethylallyl diphosphate  (cytosol)
   Genes: G_PA14_60330 [PproGo58_50260]

26. Dimethylallyltranstransferase, EC 2.5.1.1, 2.5.1.10, 2.5.1.29
   Isopentenyl diphosphate + Dimethylallyl diphosphate => Diphosphate + Geranyl diphosphate  (cytosol)
   Genes: G_PA14_11560 [PproGo58_52100]

27. Geranyltranstransferase, EC 2.5.1.10, 2.5.1.1, 2.5.1.29
   Isopentenyl diphosphate + Geranyl diphosphate => Diphosphate + Farnesyl diphosphate  (cytosol)
   Genes: G_PA14_11560 [PproGo58_52100]

28. Heme O synthase, EC 2.5.1.-
   H2O + Farnesyl diphosphate + Protoheme => Diphosphate + Heme O  (cytosol)
   Genes: G_PA14_47150 [PproGo58_47650] or G_PA14_01380 [PproGo58_00700]

29. Octaprenyl pyrophosphate synthase, EC 2.5.1.90
   Farnesyl diphosphate + 5 Isopentenyl diphosphate => 5 Diphosphate + All-trans-Octaprenyl diphosphate  (cytosol)
   Genes: G_PA14_60470 [PproGo58_50380]

30. Undecaprenyl diphosphate synthase, EC 2.5.1.-, 2.5.1.31
   Farnesyl diphosphate + 8 Isopentenyl diphosphate => 8 Diphosphate + Undecaprenyl diphosphate  (cytosol)
   Genes: G_PA14_17110 [PproGo58_11550]

31. Isopentenyl-diphosphate D-isomerase, EC 5.3.3.2
   Isopentenyl diphosphate <=> Dimethylallyl diphosphate  (cytosol)
   Genes: G_PA14_64010 [PproGo58_06700]

32. 1-hydroxy-2-methyl-2-(E)-butenyl 4-diphosphate reductase (ipdp), EC 1.17.1.2
   H+ + NADH + 1-hydroxy-2-methyl-2-(E)-butenyl 4-diphosphate => H2O + NAD+ + Isopentenyl diphosphate  (cytosol)
   Genes: G_PA14_60330 [PproGo58_50260]

33. Pyridoxine 5'-phosphate synthase, EC 1.1.1.262, 2.6.99.2
   NAD+ + O-Phospho-4-hydroxy-L-threonine + 1-deoxy-D-xylulose 5-phosphate => Phosphate + 2 H2O + H+ + NADH + CO2 + Pyridoxine 5'-phosphate  (cytosol)
   Genes: G_PA14_07740 [PproGo58_53310] and G_PA14_54290 [PproGo58_10470]

34. Pyridoxine 5'-phosphate oxidase, EC 1.4.3.5
   O2 + Pyridoxine 5'-phosphate => Hydrogen peroxide + Pyridoxal 5'-phosphate  (cytosol)
   Genes: G_PA14_50800 [PproGo58_12740]

35. Pyridoxal 5-phosphate phosphatase, EC 3.1.3.74, 2.7.1.35
   H2O + Pyridoxal 5'-phosphate => Phosphate + Pyridoxal  (cytosol)
   Genes: G_PA14_72780 [PproGo58_58810]

36. Pyridoxal kinase, EC 2.7.1.35
   ATP + Pyridoxal => ADP + H+ + Pyridoxal 5'-phosphate  (cytosol)
   Genes: G_PA14_72780 [PproGo58_58810]

37. Pyridoxine 5-phosphate phosphatase, EC 3.1.3.74, 2.7.1.35
   H2O + Pyridoxine 5'-phosphate => Phosphate + Pyridoxine  (cytosol)
   Genes: G_PA14_72780 [PproGo58_58810]

38. Cyclic pyranopterin monophosphate synthase, EC 4.1.99.18
   H2O + GTP => Diphosphate + Cyclic pyranopterin monophosphate  (cytosol)
   Genes: G_PA14_13850 [PproGo58_36510] and G_PA14_13230 [PproGo58_10120]

39. Molybdopterin synthase, EC 2.8.1.12
   Cu2+ + Cyclic pyranopterin monophosphate + 2 MoaD Protein with thiocarboxylate => 5 H+ + Molybdopterin + 2 MoaD Protein with carboxylate  (cytosol)
   Genes: G_PA14_13240 [PproGo58_10130] and G_PA14_13250 [PproGo58_10140]

40. Molybdopterin synthase sulfurylase
   ATP + H+ + MoaD Protein with carboxylate => Diphosphate + MoaD Protein with bound AMP  (cytosol)
   Genes: G_PA14_61670 [PproGo58_48720]

41. MoaD sulfuration (nadh, assumed), EC 2.8.1.7
   NADH + MoaD Protein with bound AMP + IscS with bound sulfur => NAD+ + AMP + MoaD Protein with thiocarboxylate + IscS sulfur acceptor protein  (cytosol)
   Genes: (G_PA14_14730 [PproGo58_47050] or G_PA14_37830 [PproGo58_40140]) and G_PA14_13240 [PproGo58_10130]

42. ISC Cysteine desulfuration, EC 2.8.1.7
   L-Cysteine + IscS sulfur acceptor protein => L-Alanine + IscS with bound sulfur  (cytosol)
   Genes: G_PA14_14730 [PproGo58_47050] or G_PA14_37830 [PproGo58_40140]

43. 8-amino-7-oxononanoate synthase, EC 2.3.1.47
   H+ + L-Alanine + Pimeloyl-CoA <=> CoA + CO2 + 8-Amino-7-oxononanoate  (cytosol)
   Genes: G_PA14_06510 [PproGo58_53700]

44. Adenosylmethionine-8-amino-7-oxononanoate transaminase, EC 2.6.1.62
   S-Adenosyl-L-methionine + 8-Amino-7-oxononanoate <=> 7,8-Diaminononanoate + S-Adenosyl-4-methylthio-2-oxobutanoate  (cytosol)
   Genes: G_PA14_05460 [PproGo58_54850]

45. Dethiobiotin synthase, EC 6.3.3.3
   ATP + CO2 + 7,8-Diaminononanoate => ADP + Phosphate + 3 H+ + Dethiobiotin  (cytosol)
   Genes: G_PA14_06570 [PproGo58_53670]

46. Biotin synthase, EC 2.8.1.6
   S-Adenosyl-L-methionine + Dethiobiotin + [2Fe-2S] iron-sulfur cluster => H+ + 5'-Deoxyadenosine + L-Methionine + Biotin + [2Fe-1S] desulfurated iron-sulfur cluster  (cytosol)
   Genes: G_PA14_06500 [PproGo58_53710]

47. ISC [2Fe-2S] regeneration, EC 2.8.1.7
   IscU scaffold protein + [2Fe-1S] desulfurated iron-sulfur cluster + IscS with bound sulfur => 4 H+ + IscU with bound [2Fe-2S] cluster + IscS sulfur acceptor protein  (cytosol)
   Genes: (G_PA14_14730 [PproGo58_47050] or G_PA14_37830 [PproGo58_40140]) and G_PA14_14740 [PproGo58_47040]

48. ISC [2Fe-2S] Transfer
   4 H+ + IscU with bound [2Fe-2S] cluster => IscU scaffold protein + [2Fe-2S] iron-sulfur cluster  (cytosol)
   Genes: G_PA14_14750 [PproGo58_47030] and G_PA14_14740 [PproGo58_47040]

49. ISC [2Fe-2S] Synthesis II, EC 2.8.1.7
   FADH2 + 2 Fe2+ + IscU with bound [2Fe-2S] cluster + 2 IscS with bound sulfur => 6 H+ + FAD + 2 IscS sulfur acceptor protein + IscU with two bound [2Fe-2S] clusters  (cytosol)
   Genes: G_PA14_14730 [PproGo58_47050] and G_PA14_14740 [PproGo58_47040]

50. 5'-deoxyadenosine nuclosidase
   H2O + 5'-Deoxyadenosine => 5'-deoxyribose + Adenine  (cytosol)

51. Molybdopterin adenylyltransferase, EC 2.7.7.75
   ATP + H+ + Molybdopterin => Diphosphate + Adenylated molybdopterin  (cytosol)
   Genes: G_PA14_24900 [PproGo58_40690]

52. Bis-molybdenum cofactor synthase, EC 2.10.1.1
   Molybdenum cofactor + Adenylated molybdopterin => AMP + Bis-molybdenum cofactor + Cu2+  (cytosol)
   Genes: G_PA14_24910 [PproGo58_40680]

53. Bis-molybdopterin guanine dinucleotide synthase (single GDP), EC 2.7.7.77
   H+ + GTP + Bis-molybdenum cofactor => Diphosphate + Bis-molybdopterin mono-guanine dinucleotide  (cytosol)
   Genes: G_PA14_24890 [PproGo58_36440]

54. Bis-molybdopterin guanine dinucleotide synthase, EC 2.7.7.77
   H+ + GTP + Bis-molybdopterin mono-guanine dinucleotide => Diphosphate + Bis-molybdopterin guanine dinucleotide  (cytosol)
   Genes: G_PA14_24890 [PproGo58_36440]

55. Molybdenum cofactor synthase, EC 2.10.1.1
   2 H+ + Adenylated molybdopterin + Molybdate => H2O + AMP + Cu2+ + Molybdenum cofactor  (cytosol)
   Genes: G_PA14_24910 [PproGo58_40680]

56. 3,4-Dihydroxy-2-butanone-4-phosphate synthase, EC 4.1.99.12, 3.5.4.25
   D-Ribulose 5-phosphate => H+ + Formate + 3,4-dihydroxy-2-butanone 4-phosphate  (cytosol)
   Genes: G_PA14_11420 [PproGo58_52210]

57. Erythrose 4-phosphate dehydrogenase, EC 1.2.1.72
   H2O + NAD+ + D-Erythrose 4-phosphate <=> 2 H+ + NADH + 4-Phospho-D-erythronate  (cytosol)
   Genes: G_PA14_07170 [PproGo58_54660]

58. Erythronate 4-phosphate (4per) dehydrogenase, EC 1.1.1.290
   NAD+ + 4-Phospho-D-erythronate <=> H+ + NADH + 2-Oxo-3-hydroxy-4-phosphobutanoate  (cytosol)
   Genes: G_PA14_46470 [PproGo58_19020]

59. O-Phospho-4-hydroxy-L-threonine:2-oxoglutarate aminotransferase, EC 2.6.1.52
   L-Glutamate + 2-Oxo-3-hydroxy-4-phosphobutanoate <=> 2-Oxoglutarate + O-Phospho-4-hydroxy-L-threonine  (cytosol)
   Genes: G_PA14_23270 [PproGo58_41680]

60. 4-Hydroxy-L-threonine synthase, EC 4.2.3.-, 4.2.3.1
   H2O + O-Phospho-4-hydroxy-L-threonine => Phosphate + 4-Hydroxy-L-threonine  (cytosol)
   Genes: G_PA14_16090 [PproGo58_10760]

61. GDP diphosphokinase, EC 2.7.6.5
   ATP + GDP => H+ + AMP + Guanosine 3',5'-bis(diphosphate)  (cytosol)
   Genes: G_PA14_70470 [PproGo58_57520]

62. Guanosine-3',5'-bis(diphosphate) 3'-diphosphatase, EC 3.1.7.2, 2.7.6.5
   H2O + Guanosine 3',5'-bis(diphosphate) => Diphosphate + GDP  (cytosol)
   Genes: G_PA14_70470 [PproGo58_57520]

63. Glutathione oxidoreductase, EC 1.8.1.7
   H+ + NADPH + Oxidized glutathione <=> NADP+ + 2 Reduced glutathione  (cytosol)
   Genes: G_PA14_38330 [PproGo58_32870]

64. Formaldehyde glutathione ligase (spontaneous), EC 4.4.1.22
   Formaldehyde + Reduced glutathione <=> Hydroxymethylglutathione  (cytosol)
   Genes: G_PA_s0001 [PA_s0001]

65. Formaldehyde dehydrogenase, EC 1.1.1.-, 1.1.1.284, 1.1.1.1
   NAD+ + Hydroxymethylglutathione <=> H+ + NADH + S-Formylglutathione  (cytosol)
   Genes: G_PA14_17400 [PproGo58_11760]

66. S-Formylglutathione hydralase, EC 3.1.2.12
   H2O + S-Formylglutathione => H+ + Formate + Reduced glutathione  (cytosol)
   Genes: G_PA14_17410 [PproGo58_11770]

67. Glutathione hydralase (periplasmic), EC 3.4.19.-, 3.4.19.13, 2.3.2.2
   H2O + Reduced glutathione => Cys-Gly + L-Glutamate  (periplasm)
   Genes: G_PA14_46960 [PproGo58_07630]

68. GTP cyclohydrolase I, EC 3.5.4.16
   H2O + GTP => H+ + Formate + 2-Amino-4-hydroxy-6-(erythro-1,2,3-trihydroxypropyl)dihydropteridine triphosphate  (cytosol)
   Genes: G_PA14_19630 [PproGo58_09280] or G_PA14_42850 [PproGo58_42150] or G_PA14_73050 [PproGo58_58890]

69. 6-carboxy-5,6,7,8-tetrahydropterin synthase, EC 4.1.2.50, 4.2.3.12
   H2O + 2-Amino-4-hydroxy-6-(erythro-1,2,3-trihydroxypropyl)dihydropteridine triphosphate => H+ + Acetaldehyde + Inorganic triphosphate + 6-carboxy-5,6,7,8-tetrahydropterin  (cytosol)
   Genes: G_PA14_29600 [PproGo58_38890]

70. 7-deaza-7-carboxyguanine synthase, EC 4.3.99.3
   H+ + 6-carboxy-5,6,7,8-tetrahydropterin => Ammonium + 7-deaza-7-carboxyguanine  (cytosol)
   Genes: G_PA14_51680 [PproGo58_44980]

71. 7-cyano-7-carbaguanine synthase, EC 6.3.4.20
   ATP + Ammonium + 7-deaza-7-carboxyguanine => ADP + Phosphate + H2O + H+ + 7-cyano-7-carbaguanine  (cytosol)
   Genes: G_PA14_51670 [PproGo58_44970]

72. 7-cyano-7-deazaguanine reductase, EC 1.7.1.13
   3 H+ + 2 NADPH + 7-cyano-7-carbaguanine => 2 NADP+ + 7-aminomethyl-7-deazaguanine  (cytosol)
   Genes: G_PA14_27850 [PproGo58_19380]

73. Cobinamide adenyltransferase, EC 2.5.1.17
   ATP + H+ + Cobinamide <=> Inorganic triphosphate + Adenosyl cobinamide  (cytosol)
   Genes: G_PA14_47790 [PproGo58_42830]

74. GTP diphosphokinase, EC 2.7.6.5
   ATP + GTP => H+ + AMP + Guanosine 3'-diphosphate 5'-triphosphate  (cytosol)
   Genes: G_PA14_52180 [PproGo58_42980]

75. Guanosine-5'-triphosphate,3'-diphosphate diphosphatase, EC 3.6.1.11, 3.6.1.40
   H2O + Guanosine 3'-diphosphate 5'-triphosphate => Phosphate + H+ + Guanosine 3',5'-bis(diphosphate)  (cytosol)
   Genes: G_PA14_69220 [PproGo58_56680]

76. Hydroxymethylpyrimidine kinase (ATP), EC 2.7.1.49, 2.7.4.7
   ATP + 4-Amino-5-hydroxymethyl-2-methylpyrimidine => ADP + H+ + 4-Amino-2-methyl-5-phosphomethylpyrimidine  (cytosol)
   Genes: G_PA14_12410 [PproGo58_51330]

77. Phosphomethylpyrimidine kinase, EC 2.7.4.7, 2.7.1.49
   ATP + 4-Amino-2-methyl-5-phosphomethylpyrimidine => ADP + 2-Methyl-4-amino-5-hydroxymethylpyrimidine diphosphate  (cytosol)
   Genes: G_PA14_12410 [PproGo58_51330]

78. 2-Methyl-4-amino-5-hydroxymethylpyrimidine diphosphatase
   H2O + 2-Methyl-4-amino-5-hydroxymethylpyrimidine diphosphate => Phosphate + H+ + 4-Amino-2-methyl-5-phosphomethylpyrimidine  (cytosol)
   Genes: G_PA14_30160 [PproGo58_37720]

79. 3-methyl-2-oxobutanoate hydroxymethyltransferase, EC 2.1.2.11
   H2O + 3-Methyl-2-oxobutanoate + 5,10-Methylenetetrahydrofolate => 2-Dehydropantoate + 5,6,7,8-Tetrahydrofolate  (cytosol)
   Genes: G_PA14_62580 [PproGo58_49860]

80. 2-dehydropantoate 2-reductase, EC 1.1.1.169
   H+ + NADPH + 2-Dehydropantoate => NADP+ + (R)-Pantoate  (cytosol)
   Genes: G_PA14_41900 [PproGo58_41150] or G_PA14_57160 [PproGo58_45190]

81. Pantothenate synthase, EC 6.3.2.1
   ATP + Beta-Alanine + (R)-Pantoate => H+ + AMP + Diphosphate + (R)-Pantothenate  (cytosol)
   Genes: G_PA14_62590 [PproGo58_49870]

82. Pantothenate kinase, EC 2.7.1.33
   ATP + (R)-Pantothenate => ADP + H+ + D-4'-Phosphopantothenate  (cytosol)
   Genes: G_PA14_08630 [PA14_08630]

83. Dihydrofolate reductase, EC 1.5.1.3
   H+ + NADPH + 7,8-Dihydrofolate <=> NADP+ + 5,6,7,8-Tetrahydrofolate  (cytosol)
   Genes: G_PA14_04580 [PproGo58_55610]

84. NAD diphosphatase, EC 3.6.1.22, 3.6.1.9
   H2O + NAD+ => 2 H+ + AMP + NMN  (cytosol)
   Genes: G_PA14_40950 [PproGo58_27320]

85. Nicotinamide-nucleotide amidase, EC 3.5.1.42
   H2O + NMN => Ammonium + Nicotinate D-ribonucleotide  (cytosol)
   Genes: G_PA14_17520 [PproGo58_12250]

86. NAD kinase, EC 2.7.1.23
   ATP + NAD+ => ADP + H+ + NADP+  (cytosol)
   Genes: G_PA14_24220 [PproGo58_27100]

87. Phosphopantothenoylcysteine decarboxylase, EC 4.1.1.36, 6.3.2.5
   H+ + N-((R)-4-Phosphopantothenoyl)-L-cysteine => CO2 + Pantetheine 4'-phosphate  (cytosol)
   Genes: G_PA14_70240 [PproGo58_57410]

88. Pantetheine-phosphate adenylyltransferase, EC 2.7.7.3
   ATP + H+ + Pantetheine 4'-phosphate => Diphosphate + Dephospho-CoA  (cytosol)
   Genes: G_PA14_04760 [PproGo58_55490]

89. Dephospho-CoA kinase, EC 2.7.1.24
   ATP + Dephospho-CoA => ADP + H+ + CoA  (cytosol)
   Genes: G_PA14_58780 [PproGo58_49980]

90. Pyridoxamine 5'-phosphate oxidase, EC 1.4.3.5
   H2O + O2 + Pyridoxamine 5'-phosphate => Hydrogen peroxide + Ammonium + Pyridoxal 5'-phosphate  (cytosol)
   Genes: G_PA14_50800 [PproGo58_12740]

91. 4-amino-4-deoxychorismate synthase, EC 2.6.1.85, 4.1.3.27
   L-Glutamine + Chorismate => L-Glutamate + 4-amino-4-deoxychorismate  (cytosol)
   Genes: G_PA14_41820 [PproGo58_18140]

92. 4-aminobenzoate synthase, EC 4.1.3.38
   4-amino-4-deoxychorismate => H+ + Pyruvate + 4-Aminobenzoate  (cytosol)
   Genes: G_PA14_25710 [PproGo58_17630]

93. Dihydrofolate synthase, EC 6.3.2.12, 6.3.2.17
   ATP + L-Glutamate + Dihydropteroate => ADP + Phosphate + H+ + 7,8-Dihydrofolate  (cytosol)
   Genes: G_PA14_23880 [PproGo58_19850]

94. Gamma-glutamylcysteine synthetase, EC 6.3.2.2
   ATP + L-Glutamate + L-Cysteine => ADP + Phosphate + H+ + Gamma-L-Glutamyl-L-cysteine  (cytosol)
   Genes: G_PA14_68730 [PproGo58_02700]

95. Glutathione synthetase, EC 6.3.2.3
   ATP + Glycine + Gamma-L-Glutamyl-L-cysteine => ADP + Phosphate + H+ + Reduced glutathione  (cytosol)
   Genes: G_PA14_05310 [PproGo58_55090]

96. Glutamyl-tRNA synthetase, EC 6.1.1.-, 6.1.1.17, 6.1.1.24
   ATP + L-Glutamate + TRNA (Glu) => AMP + Diphosphate + L-Glutamyl-tRNA(Glu)  (cytosol)
   Genes: G_PA14_23560 [PproGo58_19660]

97. Glutamyl-tRNA reductase, EC 1.2.1.70
   H+ + NADPH + L-Glutamyl-tRNA(Glu) => NADP+ + L-Glutamate 1-semialdehyde + TRNA (Glu)  (cytosol)
   Genes: G_PA14_61710 [PproGo58_48750]

98. Glutamate-1-semialdehyde aminotransferase, EC 5.4.3.8
   L-Glutamate 1-semialdehyde <=> 5-Amino-4-oxopentanoate  (cytosol)
   Genes: G_PA14_11030 [PproGo58_27810] or G_PA14_12390 [PproGo58_51350]

99. Porphobilinogen synthase, EC 4.2.1.24
   2 5-Amino-4-oxopentanoate => 2 H2O + H+ + Porphobilinogen  (cytosol)
   Genes: G_PA14_69240 [PproGo58_56700]

100. Hydroxymethylbilane synthase, EC 2.5.1.61, 4.3.1.8
   H2O + 4 Porphobilinogen => 4 Ammonium + Hydroxymethylbilane  (cytosol)
   Genes: G_PA14_69450 [PproGo58_56910]

101. Uroporphyrinogen-III synthase, EC 4.2.1.75
   Hydroxymethylbilane => H2O + Uroporphyrinogen III  (cytosol)
   Genes: G_PA14_69440 [PproGo58_56900]

102. Uroporphyrinogen methyltransferase, EC 2.1.1.107, 1.3.1.76, 4.99.1.4
   2 S-Adenosyl-L-methionine + Uroporphyrinogen III => H+ + 2 S-Adenosyl-L-homocysteine + Dihydrosirohydrochlorin  (cytosol)
   Genes: G_PA14_30340 [PproGo58_37560] or G_PA14_30340 [PproGo58_37560] or G_PA14_41563 [PproGo58_18350]

103. Sirohydrochlorin dehydrogenase (NAD), EC 1.3.1.76, 2.1.1.107, 4.99.1.4
   NAD+ + Dihydrosirohydrochlorin => H+ + NADH + Sirohydrochlorin  (cytosol)
   Genes: G_PA14_30340 [PproGo58_37560]

104. Sirohydrochlorin ferrochelatase, EC 4.99.1.4, 1.3.1.76, 2.1.1.107
   Fe2+ + Sirohydrochlorin => 3 H+ + Siroheme  (cytosol)
   Genes: G_PA14_30340 [PproGo58_37560]

105. Uroporphyrinogen decarboxylase (uroporphyrinogen III), EC 4.1.1.37
   4 H+ + Uroporphyrinogen III => 4 CO2 + Coproporphyrinogen III  (cytosol)
   Genes: G_PA14_66550 [PproGo58_04510]

106. Coproporphyrinogen oxidase (O2 required), EC 1.3.3.3
   O2 + 2 H+ + Coproporphyrinogen III => 2 H2O + 2 CO2 + Protoporphyrinogen IX  (cytosol)
   Genes: G_PA14_00280 [PproGo58_00270]

107. Oxygen Independent coproporphyrinogen-III oxidase, EC 1.3.98.3, 1.3.99.22
   2 S-Adenosyl-L-methionine + Coproporphyrinogen III => 2 CO2 + 2 5'-Deoxyadenosine + 2 L-Methionine + Protoporphyrinogen IX  (cytosol)
   Genes: G_PA14_44470 [PproGo58_18810]

108. 2-octaprenyl-6-methoxyphenol hydroxylase, EC 1.14.13.-
   0.5 O2 + 2-Octaprenyl-6-methoxyphenol => 2-Octaprenyl-6-methoxy-1,4-benzoquinol  (cytosol)
   Genes: G_PA14_68980 [PproGo58_56450]

109. 2-Octaprenyl-6-methoxy-benzoquinol methylase, EC 2.1.1.201, 2.1.1.163
   S-Adenosyl-L-methionine + 2-Octaprenyl-6-methoxy-1,4-benzoquinol => H+ + S-Adenosyl-L-homocysteine + 2-Octaprenyl-3-methyl-6-methoxy- 1,4-benzoquinol  (cytosol)
   Genes: G_PA14_66900 [PproGo58_04230]

110. 2-Octaprenyl-3-methyl-6-methoxy-1,4-benzoquinol hydroxylase, EC 1.14.13.-
   0.5 O2 + 2-Octaprenyl-3-methyl-6-methoxy- 1,4-benzoquinol => 2-Octaprenyl-3-methyl-5-hydroxy-6-methoxy-1,4-benzoquinol  (cytosol)
   Genes: G_PA14_08400 [PproGo58_53080] or G_PA14_68955 [PproGo58_56430]

111. 3-Dimethylubiquinonol 3-methyltransferase, EC 2.1.1.64, 2.1.1.222
   S-Adenosyl-L-methionine + 2-Octaprenyl-3-methyl-5-hydroxy-6-methoxy-1,4-benzoquinol => H+ + S-Adenosyl-L-homocysteine + Ubiquinol-8  (cytosol)
   Genes: G_PA14_23220 [PproGo58_41720]

112. Adenosylcobyric acid synthase (glutamine-hydrolysing), EC 6.3.5.10
   4 ATP + 4 H2O + 4 L-Glutamine + Adenosyl cobyrinate diamide => 4 ADP + 4 L-Glutamate + 4 Phosphate + 4 H+ + Adenosylcobyric acid  (cytosol)
   Genes: G_PA14_47690 [PproGo58_42780]

113. ISC [4Fe-4S] Transfer
   4 H+ + IscU with bound [4Fe-4S] cluster => [4Fe-4S] iron-sulfur cluster + IscU scaffold protein  (cytosol)
   Genes: G_PA14_14750 [PproGo58_47030] and G_PA14_14740 [PproGo58_47040]

114. Lipoate synthase, EC 2.8.1.8
   H+ + NAD+ + 2 S-Adenosyl-L-methionine + [4Fe-4S] iron-sulfur cluster + Octanoate (protein bound) => NADH + 2 5'-Deoxyadenosine + 2 L-Methionine + 2 Fe2+ + [2Fe-2S] iron-sulfur cluster + Lipoate (protein bound)  (cytosol)
   Genes: G_PA14_12130 [PproGo58_51510]

115. Ferrochelatase, EC 4.99.1.1
   Fe2+ + Protoporphyrin => 2 H+ + Protoheme  (cytosol)
   Genes: G_PA14_61580 [PproGo58_48550]

116. SUF Cysteine desulfuration, EC 2.8.1.7, 4.4.1.-, 4.4.1.16
   L-Cysteine + SufSE sulfur acceptor complex => L-Alanine + SufSE with bound sulfur  (cytosol)
   Genes: G_PA14_16930 [PproGo58_11400] and G_PA14_16920 [PproGo58_11390]

117. 4-amino-2-methyl-5-phosphomethylpyrimidine synthetase, EC 4.1.99.17
   H2O + NAD+ + 5-amino-1-(5-phospho-D-ribosyl)imidazole => 3 H+ + NADH + 4-Amino-2-methyl-5-phosphomethylpyrimidine + 2 Formate  (cytosol)
   Genes: G_PA14_65740 [PproGo58_05360]

118. Lipoyl(octanoyl) transferase, EC 2.3.1.181
   H+ + Octanoyl-ACP (n-C8:0ACP) => Acyl carrier protein + Octanoate (protein bound)  (cytosol)
   Genes: G_PA14_12120 [PproGo58_51520]

119. NAD nucleosidase, EC 3.2.2.5, 3.2.2.6, 3.5.1.-
   H2O + NAD+ => H+ + Nicotinamide + ADPribose  (cytosol)
   Genes: G_PA14_49820 [PproGo58_23610]

120. Nicotinamidase, EC 3.5.1.19, 3.5.1.-
   H2O + Nicotinamide => Ammonium + Nicotinate  (cytosol)
   Genes: G_PA14_64950 [PproGo58_23740]

121. Dihydroneopterin epimerase, EC 4.1.2.25
   Dihydroneopterin <=> Dihydromonapterin  (cytosol)
   Genes: G_PA14_07590 [PproGo58_53410]

122. Dihydromonapterin reductase, EC 1.5.1.-, 1.5.1.3
   H+ + NADPH + Dihydromonapterin => NADP+ + Tetrahydromonapterin  (cytosol)
   Genes: G_PA14_19640 [PproGo58_09290]

123. L-aspartate oxidase, EC 1.4.3.16
   L-Aspartate + Ubiquinone-8 => H+ + Iminoaspartate + Ubiquinol-8  (cytosol)
   Genes: G_PA14_54450 [PproGo58_14270]

124. L-aspartate oxidase, EC 1.5.99.-, 1.4.3.16
   L-Aspartate + Fumarate => H+ + Succinate + Iminoaspartate  (cytosol)
   Genes: G_PA14_54450 [PproGo58_14270]

125. 2,3-dihydroxybenzoylserine hydrolase
   H2O + 2,3-dihydroxybenzoylserine => L-Serine + 2,3-Dihydroxybenzoate  (cytosol)

126. 2,3-dihydroxybenzoate adenylate synthase, EC 2.7.7.58
   ATP + H+ + 2,3-Dihydroxybenzoate => Diphosphate + (2,3-Dihydroxybenzoyl)adenylate  (cytosol)

127. L-aspartate oxidase, EC 1.4.3.16
   L-Aspartate + Ubiquinone-9 => H+ + Iminoaspartate + Ubiquinol-9  (cytosol)
   Genes: G_PA14_54450 [PproGo58_14270]

128. Thiamin pyrophosphatase, EC 3.6.1.-, 3.6.1.15
   H2O + Thiamine diphosphate => Phosphate + H+ + Thiamin monophosphate  (cytosol)
   Genes: G_PA14_65420 [PproGo58_05550]

129. Thiamine-phosphate kinase, EC 2.7.4.16
   ATP + Thiamin monophosphate => ADP + Thiamine diphosphate  (cytosol)
   Genes: G_PA14_11460 [PproGo58_52180]

Subsystem: Cofactor and Prosthetic Group Biosynthesis